# Cardiolipin Biosynthesis CL(8:0/14:0/15:0/i-24:0) (SMP0230184)

Organism: Homo sapiens
Category: Metabolite Pathway / Metabolic

## Description
Cardiolipin (CL) is an important component of the inner mitochondrial membrane where it constitutes about 20% of the total lipid composition. It is essential for the optimal function of numerous enzymes that are involved in mitochondrial energy metabolism (Wikipedia). Cardiolipin biosynthesis occurs mainly in the mitochondria, but there also exists an alternative synthesis route for CDP-diacylglycerol that takes place in the endoplasmic reticulum. This second route may supplement this pathway. All membrane-localized enzymes are coloured dark green in the image. First, dihydroxyacetone phosphate (or glycerone phosphate) from glycolysis is used by the cytosolic enzyme glycerol-3-phosphate dehydrogenase [NAD(+)] to synthesize sn-glycerol 3-phosphate. Second, the mitochondrial outer membrane enzyme glycerol-3-phosphate acyltransferase esterifies an acyl-group to the sn-1 position of sn-glycerol 3-phosphate to form 1-acyl-sn-glycerol 3-phosphate (lysophosphatidic acid or LPA). Third, the enzyme 1-acyl-sn-glycerol-3-phosphate acyltransferase converts LPA into phosphatidic acid (PA or 1,2-diacyl-sn-glycerol 3-phosphate) by esterifying an acyl-group to the sn-2 position of the glycerol backbone. PA is then transferred to the inner mitochondrial membrane to continue cardiolipin synthesis. Fourth, magnesium-dependent phosphatidate cytidylyltransferase catalyzes the conversion of PA into CDP-diacylglycerol. Fifth, CDP-diacylglycerol--glycerol-3-phosphate 3-phosphatidyltransferase synthesizes phosphatidylglycerophosphate (PGP). Sixth, phosphatidylglycerophosphatase and protein-tyrosine phosphatase dephosphorylates PGP to form phosphatidylglycerol (PG). Last, cardiolipin synthase catalyzes the synthesis of cardiolipin by transferring a phosphatidyl group from a second CDP-diacylglycerol to PG. It requires a divalent metal cation cofactor.

## Reactions among these elements
1. Dihydroxyacetone phosphate + NADH => Glycerol 3-phosphate + NAD; enzyme: Glycerol-3-phosphate dehydrogenase [NAD(+)], cytoplasmic (GPD1)
2. Octanoyl-CoA + Glycerol 3-phosphate => Coenzyme A + LysoPA(8:0/0:0); enzyme: Glycerol-3-phosphate acyltransferase (GPAM)
3. LysoPA(8:0/0:0) + Tetradecanoyl-CoA  => Coenzyme A + PA(8:0/14:0); enzyme: 1-Acyl-sn-glycerol-3-phosphate acyltransferase epsilon

## Proteins
Glycerol-3-phosphate dehydrogenase [NAD(+)], cytoplasmic (GPD1, P21695); 1-Acyl-sn-glycerol-3-phosphate acyltransferase epsilon (AGPAT5, Q9NUQ2); Phosphatidate cytidylyltransferase 2 (CDS2, O95674); CDP-diacylglycerol--glycerol-3-phosphate 3-phosphatidyltransferase, mitochondrial (PGS1, Q32NB8); Phosphatidylglycerophosphatase and protein-tyrosine phosphatase 1 (PTPMT1, Q8WUK0); Cardiolipin synthase (CRLS1, Q9UJA2); Glycerol-3-phosphate acyltransferase

## Genes in the diagram
GPAM

## Metabolites
Coenzyme A; Cytidine monophosphate; Cytidine triphosphate; Dihydroxyacetone phosphate; Glycerol 3-phosphate; Hydrogen Ion; LysoPA(8:0/0:0); NAD; NADH; Octanoyl-CoA; PA(8:0/14:0); PG(16:0/16:0); Phosphate; Pyrophosphate; Tetradecanoyl-CoA ; Water

## References
PMID 16678169, PMID 21173190, PMID 22409430, PMID 18238778, PMID 24549054, PMID 7772607, PMID 14702039, PMID 17974005